GCF_964239715.1 (pascalaldo/bigg_models_data): NAD Metabolism
Organism: an organism or community that the file does not name
4 reactions and 5 genes.
The model file names no subsystems; reactions are grouped by the subsystem or pathway that their identifiers have in BiGG, VMH, KEGG or MetaCyc, so a group may be only a fragment of its pathway.

1. Deamino-NAD+ nucleotidohydrolase, EC 3.6.1.22, 3.6.1.9
   Deamino-NAD+ + H2O => AMP + 2 H+ + Nicotinate D-ribonucleotide  (cytosol)
   Genes: CLOINNGCF_964239715_03855
   KEGG R03004; MetaNetX MNXR97624

2. 5'-nucleotidase, EC 3.1.3.-, 3.1.3.5
   H2O + Nicotinate D-ribonucleotide => Nicotinate D-ribonucleoside + Phosphate  (cytosol)
   Rhea 30935, 30936; KEGG R03346; MetaNetX MNXR102027

3. Nicotinate-mononucleotide adenylyltransferase, EC 6.3.5.1
   ATP + Deamino-NAD+ + L-Glutamine + H2O => AMP + L-Glutamate + H+ + Nicotinamide adenine dinucleotide + Diphosphate  (cytosol)
   Genes: CLOINNGCF_964239715_07870 or CLOINNGCF_964239715_08100
   Rhea 24384, 24385; KEGG R00257; MetaNetX MNXR97678

4. Purine nucleoside phosphorylase, EC 2.4.2.1
   Phosphate + N Ribosylnicotinamide <=> H+ + Nicotinamide + Alpha-D-Ribose 1-phosphate  (cytosol)
   Genes: CLOINNGCF_964239715_00820 or CLOINNGCF_964239715_11070
   KEGG R02294; MetaNetX MNXR103048